Bile acid biosynthesis in Homo sapiens (part 3 of 4)
Subsystem of ecModel (SysBioChalmers/EnzymeConstrained_humanModels), a genome-scale metabolic model of Homo sapiens. It holds 571 reactions and 99 genes.

312. (No1)
   cholesterol [endoplasmic reticulum] + H+ [endoplasmic reticulum] + NADPH [endoplasmic reticulum] + O2 [endoplasmic reticulum] + 5.2659e-08 prot_O95992 [extracellular] → 25-hydroxycholesterol [endoplasmic reticulum] + H2O [endoplasmic reticulum] + NADP+ [endoplasmic reticulum]
   Genes: CH25H

313. (No1)
   cholesterol [endoplasmic reticulum] + H+ [endoplasmic reticulum] + NADPH [endoplasmic reticulum] + O2 [endoplasmic reticulum] + 5.2659e-08 prot_O95992 [extracellular] → 20-hydroxycholesterol [endoplasmic reticulum] + H2O [endoplasmic reticulum] + NADP+ [endoplasmic reticulum]
   Genes: CH25H

314. (arm)
   20-hydroxycholesterol + NAD+ → pmet_HMR_1783  (endoplasmic reticulum)
   Genes: HSD3B1 or HSD3B2

315. (No1)
   0.0023148 prot_P14060 [extracellular] + pmet_HMR_1783 [endoplasmic reticulum] → 7alpha-hydroxycholest-4-en-3-one [endoplasmic reticulum] + H+ [endoplasmic reticulum] + NADH [endoplasmic reticulum]
   Genes: HSD3B1

316. (No2)
   0.0023148 prot_P26439 [extracellular] + pmet_HMR_1783 [endoplasmic reticulum] → 7alpha-hydroxycholest-4-en-3-one [endoplasmic reticulum] + H+ [endoplasmic reticulum] + NADH [endoplasmic reticulum]
   Genes: HSD3B2

317. (No1)
   cholesterol [mitochondria] + H+ [mitochondria] + NADPH [mitochondria] + O2 [mitochondria] + 5.2659e-08 prot_O95992 [extracellular] → 26-hydroxycholesterol [mitochondria] + H2O [mitochondria] + NADP+ [mitochondria]
   Genes: CH25H

318. RE2814, EC 3.5.1.14
   26-hydroxycholesterol + NAD+ → H+ + NADH + 7alpha-hydroxycholest-4-en-3-one  (mitochondria)

319. 3Alpha-Hydroxysteroid 3-Dehydrogenase (Si-Specific) (reversible), EC 1.1.1.50
   2 H+ + 2 NADPH + 7alpha-hydroxycholest-4-en-3-one → 5beta-cholestane-3alpha,7alpha-diol + 2 NADP+  (mitochondria)

320. 3Alpha-Hydroxysteroid 3-Dehydrogenase (Si-Specific), EC 1.1.1.50
   5beta-cholestane-3alpha,7alpha-diol + 2 NADP+ → 2 H+ + 2 NADPH + 7alpha-hydroxycholest-4-en-3-one  (mitochondria)

321. RE2814M (reversible), EC 3.5.1.14
   H+ + NADH + 7alpha-hydroxycholest-4-en-3-one → 26-hydroxycholesterol + NAD+  (mitochondria)

322. (No1)
   26-hydroxycholesterol [mitochondria] + NADP+ [mitochondria] + 0.0038052 prot_Q02318 [extracellular] → 3beta-hydroxy-5-cholestenal [mitochondria] + H+ [mitochondria] + NADPH [mitochondria]
   Genes: CYP27A1

323. (No1)
   3beta-hydroxy-5-cholestenal [mitochondria] + H2O [mitochondria] + NADP+ [mitochondria] + 0.0038052 prot_Q02318 [extracellular] → 3beta-hydroxy-5-cholestene-27-oate [mitochondria] + 2 H+ [mitochondria] + NADPH [mitochondria]
   Genes: CYP27A1

324. (No1)
   3beta-hydroxy-5-cholestene-27-oate [mitochondria] + H+ [mitochondria] + NADPH [mitochondria] + O2 [mitochondria] + 0.0038052 prot_Q02318 [extracellular] → 3beta,7alpha-dihydroxy-5-cholestenoate [mitochondria] + H2O [mitochondria] + NADP+ [mitochondria]
   Genes: CYP27A1

325. (No1)
   3beta,7alpha-dihydroxy-5-cholestenoate [mitochondria] + NADP+ [mitochondria] + 0.0038052 prot_Q02318 [extracellular] → 7alpha-hydroxy-3-oxo-4-cholestenoic acid [mitochondria] + H+ [mitochondria] + NADPH [mitochondria]
   Genes: CYP27A1

326. (reversible) (No1)
   3beta-hydroxy-5-cholestene-27-oate [mitochondria] + 2 H+ [mitochondria] + NADPH [mitochondria] + 0.0038052 prot_Q02318 [extracellular] → 3beta-hydroxy-5-cholestenal [mitochondria] + H2O [mitochondria] + NADP+ [mitochondria]
   Genes: CYP27A1

327. (reversible) (No1)
   3beta-hydroxy-5-cholestenal [mitochondria] + H+ [mitochondria] + NADPH [mitochondria] + 0.0038052 prot_Q02318 [extracellular] → 26-hydroxycholesterol [mitochondria] + NADP+ [mitochondria]
   Genes: CYP27A1

328. (arm)
   26-hydroxycholesterol + H+ + NADPH + O2 → pmet_HMR_1798  (mitochondria)
   Genes: CYP2E1 or CYP27A1

329. (No1)
   1.177e-05 prot_P05181 [extracellular] + pmet_HMR_1798 [mitochondria] → cholest-5-ene-3beta,7alpha,27-triol [mitochondria] + H2O [mitochondria] + NADP+ [mitochondria]
   Genes: CYP2E1

330. (No1)
   cholest-5-ene-3beta,7alpha,27-triol [mitochondria] + H+ [mitochondria] + 2 NADPH [mitochondria] + 2 O2 [mitochondria] + 0.0038052 prot_Q02318 [extracellular] → 3beta,7alpha-dihydroxy-5-cholestenoate [mitochondria] + 3 H2O [mitochondria] + 2 NADP+ [mitochondria]
   Genes: CYP27A1

331. (No2)
   0.0038052 prot_Q02318 [extracellular] + pmet_HMR_1798 [mitochondria] → cholest-5-ene-3beta,7alpha,27-triol [mitochondria] + H2O [mitochondria] + NADP+ [mitochondria]
   Genes: CYP27A1

332. Steroid Delta-Isomerase (reversible) (arm)
   H+ + NADH + 7alpha-hydroxycholest-4-en-3-one → pmet_RE1796M_REV  (mitochondria)
   Genes: HSD3B1 or HSD3B2

333. Steroid Delta-Isomerase (reversible) (No1)
   0.00016835 prot_P14060 [extracellular] + pmet_RE1796M_REV [mitochondria] → NAD+ [mitochondria] + 20-hydroxycholesterol [mitochondria]
   Genes: HSD3B1

334. Steroid Delta-Isomerase (arm)
   NAD+ + 20-hydroxycholesterol → pmet_RE1796M  (mitochondria)
   Genes: HSD3B1 or HSD3B2

335. Steroid Delta-Isomerase (No1)
   0.0023148 prot_P14060 [extracellular] + pmet_RE1796M [mitochondria] → H+ [mitochondria] + NADH [mitochondria] + 7alpha-hydroxycholest-4-en-3-one [mitochondria]
   Genes: HSD3B1

336. Steroid Delta-Isomerase (No2)
   0.0023148 prot_P26439 [extracellular] + pmet_RE1796M [mitochondria] → H+ [mitochondria] + NADH [mitochondria] + 7alpha-hydroxycholest-4-en-3-one [mitochondria]
   Genes: HSD3B2

337. Steroid Delta-Isomerase (reversible) (No2)
   0.00016835 prot_P26439 [extracellular] + pmet_RE1796M_REV [mitochondria] → NAD+ [mitochondria] + 20-hydroxycholesterol [mitochondria]
   Genes: HSD3B2

338. (No1)
   5beta-cholestane-3alpha,7alpha-diol [mitochondria] + H+ [mitochondria] + NADPH [mitochondria] + O2 [mitochondria] + 0.0012801 prot_Q02318 [extracellular] → 5beta-cholestane-3alpha,7alpha,26-triol [mitochondria] + H2O [mitochondria] + NADP+ [mitochondria]
   Genes: CYP27A1

339. (No1)
   5beta-cholestane-3alpha,7alpha,26-triol [mitochondria] + NADP+ [mitochondria] + 0.0038052 prot_Q02318 [extracellular] → 3alpha,7alpha-dihydroxy-5beta-cholestan-26-al [mitochondria] + H+ [mitochondria] + NADPH [mitochondria]
   Genes: CYP27A1

340. (No1)
   3alpha,7alpha-dihydroxy-5beta-cholestan-26-al [mitochondria] + NADPH [mitochondria] + O2 [mitochondria] + 0.0038052 prot_Q02318 [extracellular] → 3alpha,7alpha-dihydroxy-5beta-cholestanate [mitochondria] + H2O [mitochondria] + NADP+ [mitochondria]
   Genes: CYP27A1

341. RE1807M (reversible) (No1)
   3alpha,7alpha-dihydroxy-5beta-cholestanate [mitochondria] + 2 H+ [mitochondria] + NADPH [mitochondria] + 0.0038052 prot_Q02318 [extracellular] → 3alpha,7alpha-dihydroxy-5beta-cholestan-26-al [mitochondria] + H2O [mitochondria] + NADP+ [mitochondria]
   Genes: CYP27A1

342. RE1807M (No1)
   3alpha,7alpha-dihydroxy-5beta-cholestan-26-al [mitochondria] + H2O [mitochondria] + NADP+ [mitochondria] + 0.0038052 prot_Q02318 [extracellular] → 3alpha,7alpha-dihydroxy-5beta-cholestanate [mitochondria] + 2 H+ [mitochondria] + NADPH [mitochondria]
   Genes: CYP27A1

343. RE1804M (reversible) (No1)
   3alpha,7alpha-dihydroxy-5beta-cholestan-26-al [mitochondria] + H+ [mitochondria] + NADH [mitochondria] + 0.0038052 prot_Q02318 [extracellular] → 5beta-cholestane-3alpha,7alpha,26-triol [mitochondria] + NAD+ [mitochondria]
   Genes: CYP27A1

344. 5-Beta-Cytochrome P450, Family 27, Subfamily A, Polypeptide 1 (No1)
   5beta-cholestane-3alpha,7alpha,26-triol [mitochondria] + H+ [mitochondria] + NADPH [mitochondria] + O2 [mitochondria] + 0.0038052 prot_Q02318 [extracellular] → 3alpha,7alpha-dihydroxy-5beta-cholestan-26-al [mitochondria] + 2 H2O [mitochondria] + NADP+ [mitochondria]
   Genes: CYP27A1

345. RE1804M (No1)
   5beta-cholestane-3alpha,7alpha,26-triol [mitochondria] + NAD+ [mitochondria] + 0.0038052 prot_Q02318 [extracellular] → 3alpha,7alpha-dihydroxy-5beta-cholestan-26-al [mitochondria] + H+ [mitochondria] + NADH [mitochondria]
   Genes: CYP27A1

346. (No1)
   5beta-cholestane-3alpha,7alpha-diol [mitochondria] + H+ [mitochondria] + NADPH [mitochondria] + O2 [mitochondria] + 0.0012801 prot_Q02318 [extracellular] → 5beta-cholestane-3alpha,7alpha,27-triol [mitochondria] + H2O [mitochondria] + NADP+ [mitochondria]
   Genes: CYP27A1

347. (No1)
   5beta-cholestane-3alpha,7alpha,27-triol [mitochondria] + NAD+ [mitochondria] + 0.0038052 prot_Q02318 [extracellular] → 3alpha,7alpha-dihydroxy-5beta-cholestan-27-al [mitochondria] + H+ [mitochondria] + NADH [mitochondria]
   Genes: CYP27A1

348. (No1)
   3alpha,7alpha-dihydroxy-5beta-cholestan-27-al [mitochondria] + H2O [mitochondria] + NADP+ [mitochondria] + 0.0038052 prot_Q02318 [extracellular] → 3alpha,7alpha-dihydroxy-5beta-cholestanate [mitochondria] + 2 H+ [mitochondria] + NADPH [mitochondria]
   Genes: CYP27A1

349. RE1826M (No1)
   5beta-cholestane-3alpha,7alpha-diol [mitochondria] + H+ [mitochondria] + NADPH [mitochondria] + O2 [mitochondria] + 0.0012801 prot_Q02318 [extracellular] → H2O [mitochondria] + NADP+ [mitochondria] + 5Beta-Cholestane-3Alpha,7Alpha,27-Triol [mitochondria]
   Genes: CYP27A1

350. (No1)
   cholesterol [endoplasmic reticulum] + H+ [endoplasmic reticulum] + NADPH [endoplasmic reticulum] + O2 [endoplasmic reticulum] + 5.2659e-08 prot_O95992 [extracellular] → 26-hydroxycholesterol [endoplasmic reticulum] + H2O [endoplasmic reticulum] + NADP+ [endoplasmic reticulum]
   Genes: CH25H

351. HMR_1787
   26-hydroxycholesterol + NAD+ → 7alpha-hydroxycholest-4-en-3-one + H+ + NADH  (endoplasmic reticulum)

352. Oxysterol 7Alpha-Hydroxylase (No1)
   26-hydroxycholesterol [endoplasmic reticulum] + H+ [endoplasmic reticulum] + NADPH [endoplasmic reticulum] + O2 [endoplasmic reticulum] + 0.0084175 prot_O75881 [extracellular] → H2O [endoplasmic reticulum] + NADP+ [endoplasmic reticulum] + cholest-5-ene-3beta,7alpha,27-triol [endoplasmic reticulum]
   Genes: CYP7B1

353. (No1)
   cholesterol [cytosol] + H+ [cytosol] + NADPH [cytosol] + O2 [cytosol] + 5.2659e-08 prot_O95992 [extracellular] → 26-hydroxycholesterol [cytosol] + H2O [cytosol] + NADP+ [cytosol]
   Genes: CH25H

354. RE1827, EC 5.3.3.1
   26-hydroxycholesterol + NADP+ → H+ + NADPH + 3beta-hydroxy-5-cholestenal  (cytosol)

355. RE1830, EC 1.14.13.67
   H2O + NADP+ + 3beta-hydroxy-5-cholestenal → 2 H+ + NADPH + 3beta-hydroxy-5-cholestene-27-oate  (cytosol)

356. RE1828
   H+ + NADPH + O2 + 3beta-hydroxy-5-cholestene-27-oate → H2O + NADP+ + 3beta,7alpha-dihydroxy-5-cholestenoate  (cytosol)

357. RE1830C (reversible), EC 1.14.13.67
   2 H+ + NADPH + 3beta-hydroxy-5-cholestene-27-oate → H2O + NADP+ + 3beta-hydroxy-5-cholestenal  (cytosol)

358. Formation of Lithocholic Acid
   H2O + NADP+ + 3beta-hydroxy-5-cholestenal → 2 H+ + lithocholate + NADPH  (cytosol) Closed in the default model.

359. RE1827C (reversible), EC 5.3.3.1
   H+ + NADPH + 3beta-hydroxy-5-cholestenal → 26-hydroxycholesterol + NADP+  (cytosol)

360. (arm)
   26-hydroxycholesterol + H+ + NADPH + O2 → pmet_HMR_1797  (cytosol)
   Genes: CYP2E1 or CYP27A1

361. (No1)
   1.177e-05 prot_P05181 [extracellular] + pmet_HMR_1797 [cytosol] → cholest-5-ene-3beta,7alpha,27-triol [cytosol] + H2O [cytosol] + NADP+ [cytosol]
   Genes: CYP2E1

362. (No2)
   0.0038052 prot_Q02318 [extracellular] + pmet_HMR_1797 [cytosol] → cholest-5-ene-3beta,7alpha,27-triol [cytosol] + H2O [cytosol] + NADP+ [cytosol]
   Genes: CYP27A1

363. (No1)
   5beta-cholestan-3alpha,7alpha,12alpha-triol [endoplasmic reticulum] + H+ [endoplasmic reticulum] + NADPH [endoplasmic reticulum] + O2 [endoplasmic reticulum] + 2.1786e-05 prot_P08684 [extracellular] → 5beta-cholestane-3alpha,7alpha,12alpha,25-tetrol [endoplasmic reticulum] + H2O [endoplasmic reticulum] + NADP+ [endoplasmic reticulum]
   Genes: CYP3A4

364. (No1)
   5beta-cholestane-3alpha,7alpha,12alpha,25-tetrol [endoplasmic reticulum] + H+ [endoplasmic reticulum] + NADPH [endoplasmic reticulum] + O2 [endoplasmic reticulum] + 0.0038052 prot_Q02318 [extracellular] → 5beta-cholestane-3alpha,7alpha,12alpha,24s,25-pentol [endoplasmic reticulum] + H2O [endoplasmic reticulum] + NADP+ [endoplasmic reticulum]
   Genes: CYP27A1

365. (reversible) (arm)
   5beta-cholestane-3alpha,7alpha,12alpha,24s,25-pentol + NADP+ → pmet_HMR_1813_REV  (endoplasmic reticulum)
   Genes: HSD17B14 or HSD3B7 or DHRS2 or HTATIP2 or RDH10 or MDH1B or RDH12 or CBR4 or CTBP1 or RDH13 or BDH2 or HSD11B1L or SDR9C7 or SDR16C5 or HSD11B2 or SDR42E2 or SDR42E1 or WWOX or AKR1C1 or ADH5 or AKR1B10 or HSD17B11 or AKR1C4 or HSD17B8 or AKR1B15 or RDH14

366. (reversible) (No1)
   1.1067e-06 prot_Q9BPX1 [extracellular] + pmet_HMR_1813_REV [endoplasmic reticulum] → 3alpha,7alpha,12alpha,25-tetrahydroxy-5beta-cholestane-24-one [endoplasmic reticulum] + H+ [endoplasmic reticulum] + NADPH [endoplasmic reticulum]
   Genes: HSD17B14

367. (arm)
   3alpha,7alpha,12alpha,25-tetrahydroxy-5beta-cholestane-24-one + H+ + NADPH → pmet_HMR_1813  (endoplasmic reticulum)
   Genes: HSD17B14 or HSD3B7 or DHRS2 or HTATIP2 or RDH10 or MDH1B or RDH12 or CBR4 or CTBP1 or RDH13 or BDH2 or HSD11B1L or SDR9C7 or SDR16C5 or HSD11B2 or SDR42E2 or SDR42E1 or WWOX or AKR1C1 or ADH5 or AKR1B10 or HSD17B11 or AKR1C4 or HSD17B8 or AKR1B15 or RDH14

368. (No1)
   1.5518e-06 prot_Q9BPX1 [extracellular] + pmet_HMR_1813 [endoplasmic reticulum] → 5beta-cholestane-3alpha,7alpha,12alpha,24s,25-pentol [endoplasmic reticulum] + NADP+ [endoplasmic reticulum]
   Genes: HSD17B14

369. (No2)
   0.0015753 prot_Q9H2F3 [extracellular] + pmet_HMR_1813 [endoplasmic reticulum] → 5beta-cholestane-3alpha,7alpha,12alpha,24s,25-pentol [endoplasmic reticulum] + NADP+ [endoplasmic reticulum]
   Genes: HSD3B7

370. (No3)
   1.5518e-06 prot_Q13268 [extracellular] + pmet_HMR_1813 [endoplasmic reticulum] → 5beta-cholestane-3alpha,7alpha,12alpha,24s,25-pentol [endoplasmic reticulum] + NADP+ [endoplasmic reticulum]
   Genes: DHRS2

371. (No4)
   1.5518e-06 prot_Q9BUP3 [extracellular] + pmet_HMR_1813 [endoplasmic reticulum] → 5beta-cholestane-3alpha,7alpha,12alpha,24s,25-pentol [endoplasmic reticulum] + NADP+ [endoplasmic reticulum]
   Genes: HTATIP2

372. (No5)
   0.50505 prot_Q8IZV5 [extracellular] + pmet_HMR_1813 [endoplasmic reticulum] → 5beta-cholestane-3alpha,7alpha,12alpha,24s,25-pentol [endoplasmic reticulum] + NADP+ [endoplasmic reticulum]
   Genes: RDH10

373. (No6)
   1.5518e-06 prot_Q5I0G3 [extracellular] + pmet_HMR_1813 [endoplasmic reticulum] → 5beta-cholestane-3alpha,7alpha,12alpha,24s,25-pentol [endoplasmic reticulum] + NADP+ [endoplasmic reticulum]
   Genes: MDH1B

374. (No7)
   1.5518e-06 prot_Q96NR8 [extracellular] + pmet_HMR_1813 [endoplasmic reticulum] → 5beta-cholestane-3alpha,7alpha,12alpha,24s,25-pentol [endoplasmic reticulum] + NADP+ [endoplasmic reticulum]
   Genes: RDH12

375. (No8)
   1.5518e-06 prot_Q8N4T8 [extracellular] + pmet_HMR_1813 [endoplasmic reticulum] → 5beta-cholestane-3alpha,7alpha,12alpha,24s,25-pentol [endoplasmic reticulum] + NADP+ [endoplasmic reticulum]
   Genes: CBR4

376. (No9)
   1.5518e-06 prot_Q13363 [extracellular] + pmet_HMR_1813 [endoplasmic reticulum] → 5beta-cholestane-3alpha,7alpha,12alpha,24s,25-pentol [endoplasmic reticulum] + NADP+ [endoplasmic reticulum]
   Genes: CTBP1

377. (No10)
   1.5518e-06 prot_Q8NBN7 [extracellular] + pmet_HMR_1813 [endoplasmic reticulum] → 5beta-cholestane-3alpha,7alpha,12alpha,24s,25-pentol [endoplasmic reticulum] + NADP+ [endoplasmic reticulum]
   Genes: RDH13

378. (No11)
   0.00054825 prot_Q9BUT1 [extracellular] + pmet_HMR_1813 [endoplasmic reticulum] → 5beta-cholestane-3alpha,7alpha,12alpha,24s,25-pentol [endoplasmic reticulum] + NADP+ [endoplasmic reticulum]
   Genes: BDH2

379. (No12)
   1.5518e-06 prot_Q7Z5J1 [extracellular] + pmet_HMR_1813 [endoplasmic reticulum] → 5beta-cholestane-3alpha,7alpha,12alpha,24s,25-pentol [endoplasmic reticulum] + NADP+ [endoplasmic reticulum]
   Genes: HSD11B1L

380. (No13)
   1.5518e-06 prot_Q8NEX9 [extracellular] + pmet_HMR_1813 [endoplasmic reticulum] → 5beta-cholestane-3alpha,7alpha,12alpha,24s,25-pentol [endoplasmic reticulum] + NADP+ [endoplasmic reticulum]
   Genes: SDR9C7

381. (No14)
   0.013889 prot_Q8N3Y7 [extracellular] + pmet_HMR_1813 [endoplasmic reticulum] → 5beta-cholestane-3alpha,7alpha,12alpha,24s,25-pentol [endoplasmic reticulum] + NADP+ [endoplasmic reticulum]
   Genes: SDR16C5

382. (No15)
   1.5518e-06 prot_P80365 [extracellular] + pmet_HMR_1813 [endoplasmic reticulum] → 5beta-cholestane-3alpha,7alpha,12alpha,24s,25-pentol [endoplasmic reticulum] + NADP+ [endoplasmic reticulum]
   Genes: HSD11B2

383. (No16)
   1.5518e-06 prot_A6NKP2 [extracellular] + pmet_HMR_1813 [endoplasmic reticulum] → 5beta-cholestane-3alpha,7alpha,12alpha,24s,25-pentol [endoplasmic reticulum] + NADP+ [endoplasmic reticulum]
   Genes: SDR42E2

384. (No17)
   1.5518e-06 prot_Q8WUS8 [extracellular] + pmet_HMR_1813 [endoplasmic reticulum] → 5beta-cholestane-3alpha,7alpha,12alpha,24s,25-pentol [endoplasmic reticulum] + NADP+ [endoplasmic reticulum]
   Genes: SDR42E1

385. (No18)
   1.5518e-06 prot_Q9NZC7 [extracellular] + pmet_HMR_1813 [endoplasmic reticulum] → 5beta-cholestane-3alpha,7alpha,12alpha,24s,25-pentol [endoplasmic reticulum] + NADP+ [endoplasmic reticulum]
   Genes: WWOX

386. (No19)
   0.00019425 prot_Q04828 [extracellular] + pmet_HMR_1813 [endoplasmic reticulum] → 5beta-cholestane-3alpha,7alpha,12alpha,24s,25-pentol [endoplasmic reticulum] + NADP+ [endoplasmic reticulum]
   Genes: AKR1C1

387. (No20)
   5.7774e-08 prot_P11766 [extracellular] + pmet_HMR_1813 [endoplasmic reticulum] → 5beta-cholestane-3alpha,7alpha,12alpha,24s,25-pentol [endoplasmic reticulum] + NADP+ [endoplasmic reticulum]
   Genes: ADH5

388. (No21)
   1.5518e-06 prot_O60218 [extracellular] + pmet_HMR_1813 [endoplasmic reticulum] → 5beta-cholestane-3alpha,7alpha,12alpha,24s,25-pentol [endoplasmic reticulum] + NADP+ [endoplasmic reticulum]
   Genes: AKR1B10

389. (No22)
   4.7893e-05 prot_Q8NBQ5 [extracellular] + pmet_HMR_1813 [endoplasmic reticulum] → 5beta-cholestane-3alpha,7alpha,12alpha,24s,25-pentol [endoplasmic reticulum] + NADP+ [endoplasmic reticulum]
   Genes: HSD17B11

390. (No23)
   0.0036075 prot_P17516 [extracellular] + pmet_HMR_1813 [endoplasmic reticulum] → 5beta-cholestane-3alpha,7alpha,12alpha,24s,25-pentol [endoplasmic reticulum] + NADP+ [endoplasmic reticulum]
   Genes: AKR1C4

391. (No24)
   4.7893e-05 prot_Q92506 [extracellular] + pmet_HMR_1813 [endoplasmic reticulum] → 5beta-cholestane-3alpha,7alpha,12alpha,24s,25-pentol [endoplasmic reticulum] + NADP+ [endoplasmic reticulum]
   Genes: HSD17B8

392. (No25)
   4.7893e-05 prot_C9JRZ8 [extracellular] + pmet_HMR_1813 [endoplasmic reticulum] → 5beta-cholestane-3alpha,7alpha,12alpha,24s,25-pentol [endoplasmic reticulum] + NADP+ [endoplasmic reticulum]
   Genes: AKR1B15

393. (No26)
   1.5518e-06 prot_Q9HBH5 [extracellular] + pmet_HMR_1813 [endoplasmic reticulum] → 5beta-cholestane-3alpha,7alpha,12alpha,24s,25-pentol [endoplasmic reticulum] + NADP+ [endoplasmic reticulum]
   Genes: RDH14

394. (reversible) (No2)
   0.0015753 prot_Q9H2F3 [extracellular] + pmet_HMR_1813_REV [endoplasmic reticulum] → 3alpha,7alpha,12alpha,25-tetrahydroxy-5beta-cholestane-24-one [endoplasmic reticulum] + H+ [endoplasmic reticulum] + NADPH [endoplasmic reticulum]
   Genes: HSD3B7

395. (reversible) (No3)
   1.1067e-06 prot_Q13268 [extracellular] + pmet_HMR_1813_REV [endoplasmic reticulum] → 3alpha,7alpha,12alpha,25-tetrahydroxy-5beta-cholestane-24-one [endoplasmic reticulum] + H+ [endoplasmic reticulum] + NADPH [endoplasmic reticulum]
   Genes: DHRS2

396. (reversible) (No4)
   1.1067e-06 prot_Q9BUP3 [extracellular] + pmet_HMR_1813_REV [endoplasmic reticulum] → 3alpha,7alpha,12alpha,25-tetrahydroxy-5beta-cholestane-24-one [endoplasmic reticulum] + H+ [endoplasmic reticulum] + NADPH [endoplasmic reticulum]
   Genes: HTATIP2

397. (reversible) (No5)
   0.15432 prot_Q8IZV5 [extracellular] + pmet_HMR_1813_REV [endoplasmic reticulum] → 3alpha,7alpha,12alpha,25-tetrahydroxy-5beta-cholestane-24-one [endoplasmic reticulum] + H+ [endoplasmic reticulum] + NADPH [endoplasmic reticulum]
   Genes: RDH10

398. (reversible) (No6)
   1.1067e-06 prot_Q5I0G3 [extracellular] + pmet_HMR_1813_REV [endoplasmic reticulum] → 3alpha,7alpha,12alpha,25-tetrahydroxy-5beta-cholestane-24-one [endoplasmic reticulum] + H+ [endoplasmic reticulum] + NADPH [endoplasmic reticulum]
   Genes: MDH1B

399. (reversible) (No7)
   1.1067e-06 prot_Q96NR8 [extracellular] + pmet_HMR_1813_REV [endoplasmic reticulum] → 3alpha,7alpha,12alpha,25-tetrahydroxy-5beta-cholestane-24-one [endoplasmic reticulum] + H+ [endoplasmic reticulum] + NADPH [endoplasmic reticulum]
   Genes: RDH12

400. (reversible) (No8)
   1.1067e-06 prot_Q8N4T8 [extracellular] + pmet_HMR_1813_REV [endoplasmic reticulum] → 3alpha,7alpha,12alpha,25-tetrahydroxy-5beta-cholestane-24-one [endoplasmic reticulum] + H+ [endoplasmic reticulum] + NADPH [endoplasmic reticulum]
   Genes: CBR4

401. (reversible) (No9)
   1.1067e-06 prot_Q13363 [extracellular] + pmet_HMR_1813_REV [endoplasmic reticulum] → 3alpha,7alpha,12alpha,25-tetrahydroxy-5beta-cholestane-24-one [endoplasmic reticulum] + H+ [endoplasmic reticulum] + NADPH [endoplasmic reticulum]
   Genes: CTBP1

402. (reversible) (No10)
   1.1067e-06 prot_Q8NBN7 [extracellular] + pmet_HMR_1813_REV [endoplasmic reticulum] → 3alpha,7alpha,12alpha,25-tetrahydroxy-5beta-cholestane-24-one [endoplasmic reticulum] + H+ [endoplasmic reticulum] + NADPH [endoplasmic reticulum]
   Genes: RDH13

403. (reversible) (No11)
   0.00054825 prot_Q9BUT1 [extracellular] + pmet_HMR_1813_REV [endoplasmic reticulum] → 3alpha,7alpha,12alpha,25-tetrahydroxy-5beta-cholestane-24-one [endoplasmic reticulum] + H+ [endoplasmic reticulum] + NADPH [endoplasmic reticulum]
   Genes: BDH2

404. (reversible) (No12)
   1.1067e-06 prot_Q7Z5J1 [extracellular] + pmet_HMR_1813_REV [endoplasmic reticulum] → 3alpha,7alpha,12alpha,25-tetrahydroxy-5beta-cholestane-24-one [endoplasmic reticulum] + H+ [endoplasmic reticulum] + NADPH [endoplasmic reticulum]
   Genes: HSD11B1L

405. (reversible) (No13)
   1.1067e-06 prot_Q8NEX9 [extracellular] + pmet_HMR_1813_REV [endoplasmic reticulum] → 3alpha,7alpha,12alpha,25-tetrahydroxy-5beta-cholestane-24-one [endoplasmic reticulum] + H+ [endoplasmic reticulum] + NADPH [endoplasmic reticulum]
   Genes: SDR9C7

406. (reversible) (No14)
   0.013889 prot_Q8N3Y7 [extracellular] + pmet_HMR_1813_REV [endoplasmic reticulum] → 3alpha,7alpha,12alpha,25-tetrahydroxy-5beta-cholestane-24-one [endoplasmic reticulum] + H+ [endoplasmic reticulum] + NADPH [endoplasmic reticulum]
   Genes: SDR16C5

407. (reversible) (No15)
   1.1067e-06 prot_P80365 [extracellular] + pmet_HMR_1813_REV [endoplasmic reticulum] → 3alpha,7alpha,12alpha,25-tetrahydroxy-5beta-cholestane-24-one [endoplasmic reticulum] + H+ [endoplasmic reticulum] + NADPH [endoplasmic reticulum]
   Genes: HSD11B2

408. (reversible) (No16)
   1.1067e-06 prot_A6NKP2 [extracellular] + pmet_HMR_1813_REV [endoplasmic reticulum] → 3alpha,7alpha,12alpha,25-tetrahydroxy-5beta-cholestane-24-one [endoplasmic reticulum] + H+ [endoplasmic reticulum] + NADPH [endoplasmic reticulum]
   Genes: SDR42E2

409. (reversible) (No17)
   1.1067e-06 prot_Q8WUS8 [extracellular] + pmet_HMR_1813_REV [endoplasmic reticulum] → 3alpha,7alpha,12alpha,25-tetrahydroxy-5beta-cholestane-24-one [endoplasmic reticulum] + H+ [endoplasmic reticulum] + NADPH [endoplasmic reticulum]
   Genes: SDR42E1

410. (reversible) (No18)
   1.1067e-06 prot_Q9NZC7 [extracellular] + pmet_HMR_1813_REV [endoplasmic reticulum] → 3alpha,7alpha,12alpha,25-tetrahydroxy-5beta-cholestane-24-one [endoplasmic reticulum] + H+ [endoplasmic reticulum] + NADPH [endoplasmic reticulum]
   Genes: WWOX

411. (reversible) (No19)
   0.00018275 prot_Q04828 [extracellular] + pmet_HMR_1813_REV [endoplasmic reticulum] → 3alpha,7alpha,12alpha,25-tetrahydroxy-5beta-cholestane-24-one [endoplasmic reticulum] + H+ [endoplasmic reticulum] + NADPH [endoplasmic reticulum]
   Genes: AKR1C1

412. (reversible) (No20)
   9.812e-07 prot_P11766 [extracellular] + pmet_HMR_1813_REV [endoplasmic reticulum] → 3alpha,7alpha,12alpha,25-tetrahydroxy-5beta-cholestane-24-one [endoplasmic reticulum] + H+ [endoplasmic reticulum] + NADPH [endoplasmic reticulum]
   Genes: ADH5

413. (reversible) (No21)
   1.1067e-06 prot_O60218 [extracellular] + pmet_HMR_1813_REV [endoplasmic reticulum] → 3alpha,7alpha,12alpha,25-tetrahydroxy-5beta-cholestane-24-one [endoplasmic reticulum] + H+ [endoplasmic reticulum] + NADPH [endoplasmic reticulum]
   Genes: AKR1B10

414. (reversible) (No22)
   4.7893e-05 prot_Q8NBQ5 [extracellular] + pmet_HMR_1813_REV [endoplasmic reticulum] → 3alpha,7alpha,12alpha,25-tetrahydroxy-5beta-cholestane-24-one [endoplasmic reticulum] + H+ [endoplasmic reticulum] + NADPH [endoplasmic reticulum]
   Genes: HSD17B11

415. (reversible) (No23)
   1.1067e-06 prot_P17516 [extracellular] + pmet_HMR_1813_REV [endoplasmic reticulum] → 3alpha,7alpha,12alpha,25-tetrahydroxy-5beta-cholestane-24-one [endoplasmic reticulum] + H+ [endoplasmic reticulum] + NADPH [endoplasmic reticulum]
   Genes: AKR1C4

416. (reversible) (No24)
   4.7893e-05 prot_Q92506 [extracellular] + pmet_HMR_1813_REV [endoplasmic reticulum] → 3alpha,7alpha,12alpha,25-tetrahydroxy-5beta-cholestane-24-one [endoplasmic reticulum] + H+ [endoplasmic reticulum] + NADPH [endoplasmic reticulum]
   Genes: HSD17B8

417. (reversible) (No25)
   4.7893e-05 prot_C9JRZ8 [extracellular] + pmet_HMR_1813_REV [endoplasmic reticulum] → 3alpha,7alpha,12alpha,25-tetrahydroxy-5beta-cholestane-24-one [endoplasmic reticulum] + H+ [endoplasmic reticulum] + NADPH [endoplasmic reticulum]
   Genes: AKR1B15

418. (reversible) (No26)
   1.1067e-06 prot_Q9HBH5 [extracellular] + pmet_HMR_1813_REV [endoplasmic reticulum] → 3alpha,7alpha,12alpha,25-tetrahydroxy-5beta-cholestane-24-one [endoplasmic reticulum] + H+ [endoplasmic reticulum] + NADPH [endoplasmic reticulum]
   Genes: RDH14

419. (No1)
   5beta-cholestane-3alpha,7alpha,12alpha,25-tetrol [endoplasmic reticulum] + H+ [endoplasmic reticulum] + NADPH [endoplasmic reticulum] + O2 [endoplasmic reticulum] + 2.1786e-05 prot_P08684 [extracellular] → 5beta-cholestane-3alpha,7alpha,12alpha,23,25-pentol [endoplasmic reticulum] + H2O [endoplasmic reticulum] + NADP+ [endoplasmic reticulum]
   Genes: CYP3A4

420. (No1)
   5beta-cholestane-3alpha,7alpha,12alpha,25-tetrol [endoplasmic reticulum] + H+ [endoplasmic reticulum] + NADPH [endoplasmic reticulum] + O2 [endoplasmic reticulum] + 2.1786e-05 prot_P08684 [extracellular] → 5beta-cholestane-3alpha,7alpha,12alpha,24r,25-pentol [endoplasmic reticulum] + H2O [endoplasmic reticulum] + NADP+ [endoplasmic reticulum]
   Genes: CYP3A4

421. (No1)
   5beta-cholestane-3alpha,7alpha,12alpha,25-tetrol [endoplasmic reticulum] + H+ [endoplasmic reticulum] + NADPH [endoplasmic reticulum] + O2 [endoplasmic reticulum] + 2.1786e-05 prot_P08684 [extracellular] → 5beta-cholestane-3alpha,7alpha,12alpha,25,27-pentol [endoplasmic reticulum] + H2O [endoplasmic reticulum] + NADP+ [endoplasmic reticulum]
   Genes: CYP3A4

422. (No1)
   cholate [endoplasmic reticulum] + H2O [endoplasmic reticulum] + NADP+ [endoplasmic reticulum] + 0.0023148 prot_P22680 [extracellular] → 3alpha,12alpha-dihydroxy-5beta-cholanate [endoplasmic reticulum] + H+ [endoplasmic reticulum] + NADPH [endoplasmic reticulum] + O2 [endoplasmic reticulum]
   Genes: CYP7A1

423. (arm)
   3alpha,12alpha-dihydroxy-5beta-cholanate + ATP + CoA → pmet_HMR_1833  (endoplasmic reticulum)
   Genes: SLC27A5 or SLC27A2

424. (No1)
   0.00017815 prot_Q9Y2P5 [extracellular] + pmet_HMR_1833 [endoplasmic reticulum] → AMP [endoplasmic reticulum] + deoxycholoyl-CoA [endoplasmic reticulum] + PPi [endoplasmic reticulum]
   Genes: SLC27A5

425. (reversible) (arm)
   AMP + deoxycholoyl-CoA + PPi → pmet_HMR_1833_REV  (endoplasmic reticulum)
   Genes: SLC27A5 or SLC27A2

426. (reversible) (No1)
   0.00017815 prot_Q9Y2P5 [extracellular] + pmet_HMR_1833_REV [endoplasmic reticulum] → 3alpha,12alpha-dihydroxy-5beta-cholanate [endoplasmic reticulum] + ATP [endoplasmic reticulum] + CoA [endoplasmic reticulum]
   Genes: SLC27A5

427. UDP-Glucuronosyltransferase (UGT) ER (deoxycholic acid) (arm)
   3alpha,12alpha-dihydroxy-5beta-cholanate + UDP-glucuronate → pmet_DCA24GSr  (endoplasmic reticulum)
   Genes: UGT2B7 or UGT2A1

428. UDP-Glucuronosyltransferase (UGT) ER (deoxycholic acid) (No1)
   1.9399e-07 prot_P16662 [extracellular] + pmet_DCA24GSr [endoplasmic reticulum] → UDP [endoplasmic reticulum] + Deoxycholic acid-24glucuronide, CDA-24G [endoplasmic reticulum]
   Genes: UGT2B7

429. UDP-Glucuronosyltransferase (UGT) ER (deoxycholic acid) (No2)
   1.9399e-07 prot_Q9Y4X1 [extracellular] + pmet_DCA24GSr [endoplasmic reticulum] → UDP [endoplasmic reticulum] + Deoxycholic acid-24glucuronide, CDA-24G [endoplasmic reticulum]
   Genes: UGT2A1

430. UDP-Glucuronosyltransferase (UGT) ER (deoxycholic acid) (arm)
   3alpha,12alpha-dihydroxy-5beta-cholanate + UDP-glucuronate → pmet_DCA3GSr  (endoplasmic reticulum)
   Genes: UGT2B7 or UGT2A1

431. UDP-Glucuronosyltransferase (UGT) ER (deoxycholic acid) (No1)
   1.9399e-07 prot_P16662 [extracellular] + pmet_DCA3GSr [endoplasmic reticulum] → UDP [endoplasmic reticulum] + Deoxycholic acid-3glucuronide, CDA-3G [endoplasmic reticulum]
   Genes: UGT2B7

432. UDP-Glucuronosyltransferase (UGT) ER (deoxycholic acid) (No2)
   1.9399e-07 prot_Q9Y4X1 [extracellular] + pmet_DCA3GSr [endoplasmic reticulum] → UDP [endoplasmic reticulum] + Deoxycholic acid-3glucuronide, CDA-3G [endoplasmic reticulum]
   Genes: UGT2A1

433. (reversible) (No2)
   0.00023148 prot_O14975 [extracellular] + pmet_HMR_1833_REV [endoplasmic reticulum] → 3alpha,12alpha-dihydroxy-5beta-cholanate [endoplasmic reticulum] + ATP [endoplasmic reticulum] + CoA [endoplasmic reticulum]
   Genes: SLC27A2

434. (No2)
   0.0095785 prot_O14975 [extracellular] + pmet_HMR_1833 [endoplasmic reticulum] → AMP [endoplasmic reticulum] + deoxycholoyl-CoA [endoplasmic reticulum] + PPi [endoplasmic reticulum]
   Genes: SLC27A2